A KEGG organism pathway
Organism: Nitrosomonas ureae (Prokaryotes > Bacteria > Betaproteobacteria > Nitrosomonas) (part 1 of 2)
The steps and any description are KEGG's general ones. This genome's genes are matched to them by orthology.

Reaction sequence 1:
Step 1: Pyruvate <=> (S)-2-Acetolactate. (S)-2-Acetolactate + CO2 <=> 2 Pyruvate (R00226, EC 2.2.1.6). Catalysed by acetolactate synthase I/II/III large subunit: ATY38_09825; acetolactate synthase I/III small subunit: ATY38_09830.
Step 2: (S)-2-Acetolactate <=> 3-Hydroxy-3-methyl-2-oxobutanoic acid (R05071, EC 1.1.1.86). Catalysed by ketol-acid reductoisomerase: ATY38_09835.
Step 3: 3-Hydroxy-3-methyl-2-oxobutanoic acid <=> (R)-2,3-Dihydroxy-3-methylbutanoate. (R)-2,3-Dihydroxy-3-methylbutanoate + NADP+ <=> 3-Hydroxy-3-methyl-2-oxobutanoic acid + NADPH + H+ (R04440, EC 1.1.1.86). Catalysed by ketol-acid reductoisomerase: ATY38_09835.
- Alternative to steps 2-3: (S)-2-Acetolactate => (R)-2,3-Dihydroxy-3-methylbutanoate. (R)-2,3-Dihydroxy-3-methylbutanoate + NADP+ <=> (S)-2-Acetolactate + NADPH + H+ (R04439, EC 1.1.1.86). Catalysed by ketol-acid reductoisomerase: ATY38_09835.
Step 4: (R)-2,3-Dihydroxy-3-methylbutanoate <=> 3-Methyl-2-oxobutanoic acid. (R)-2,3-Dihydroxy-3-methylbutanoate <=> 3-Methyl-2-oxobutanoic acid + H2O (R04441, EC 4.2.1.9). Catalysed by dihydroxy-acid dehydratase: ATY38_00270.
Step 5: 3-Methyl-2-oxobutanoic acid <=> L-Valine. L-Valine + 2-Oxoglutarate <=> 3-Methyl-2-oxobutanoic acid + L-Glutamate (R01214, EC 2.6.1.42). Catalysed by branched-chain amino acid aminotransferase: ATY38_00850.
Step 6: New starting compound: 2-Oxobutanoate <=> (S)-2-Aceto-2-hydroxybutanoate. Pyruvate + 2-Oxobutanoate <=> (S)-2-Aceto-2-hydroxybutanoate + CO2 (R08648, EC 2.2.1.6). Catalysed by acetolactate synthase I/II/III large subunit: ATY38_09825; acetolactate synthase I/III small subunit: ATY38_09830.
Step 7: (S)-2-Aceto-2-hydroxybutanoate <=> (R)-3-Hydroxy-3-methyl-2-oxopentanoate (R05069, EC 1.1.1.86). Catalysed by ketol-acid reductoisomerase: ATY38_09835.
Step 8: (R)-3-Hydroxy-3-methyl-2-oxopentanoate <=> (R)-2,3-Dihydroxy-3-methylpentanoate. (R)-2,3-Dihydroxy-3-methylpentanoate + NADP+ <=> (R)-3-Hydroxy-3-methyl-2-oxopentanoate + NADPH + H+ (R05068, EC 1.1.1.86). Catalysed by ketol-acid reductoisomerase: ATY38_09835.
Step 9: (R)-2,3-Dihydroxy-3-methylpentanoate <=> (S)-3-Methyl-2-oxopentanoic acid. (R)-2,3-Dihydroxy-3-methylpentanoate <=> (S)-3-Methyl-2-oxopentanoic acid + H2O (R05070, EC 4.2.1.9). Catalysed by dihydroxy-acid dehydratase: ATY38_00270.
Step 10: (S)-3-Methyl-2-oxopentanoic acid <=> L-Isoleucine. L-Isoleucine + 2-Oxoglutarate <=> (S)-3-Methyl-2-oxopentanoic acid + L-Glutamate (R02199, EC 2.6.1.42). Catalysed by branched-chain amino acid aminotransferase: ATY38_00850.

Reaction sequence 2:
Step 1: L-Glutamate <=> L-Glutamyl-tRNA(Glu). tRNA(Glu) + L-Glutamate + ATP <=> L-Glutamyl-tRNA(Glu) + Diphosphate + AMP (R05578, EC 6.1.1.17). Catalysed by glutamyl-tRNA synthetase: ATY38_01805.
Step 2: L-Glutamyl-tRNA(Glu) <=> (S)-4-Amino-5-oxopentanoate. L-Glutamyl-tRNA(Glu) + NADPH + H+ <=> (S)-4-Amino-5-oxopentanoate + tRNA(Glu) + NADP+ (R04109, EC 1.2.1.70). Catalysed by glutamyl-tRNA reductase: ATY38_08040.
Step 3: (S)-4-Amino-5-oxopentanoate <=> 5-Aminolevulinate. 5-Aminolevulinate <=> (S)-4-Amino-5-oxopentanoate (R02272, EC 5.4.3.8). Catalysed by glutamate-1-semialdehyde 2,1-aminomutase: ATY38_03090.
Step 4: 5-Aminolevulinate <=> Porphobilinogen. 2 5-Aminolevulinate <=> Porphobilinogen + 2 H2O (R00036, EC 4.2.1.24). Catalysed by porphobilinogen synthase: ATY38_08690.
Step 5: Porphobilinogen <=> Hydroxymethylbilane. 4 Porphobilinogen + H2O <=> Hydroxymethylbilane + 4 Ammonia (R00084, EC 2.5.1.61). Catalysed by hydroxymethylbilane synthase: ATY38_03585.
Step 6: Hydroxymethylbilane <=> Uroporphyrinogen III. Hydroxymethylbilane <=> Uroporphyrinogen III + H2O (R03165, EC 4.2.1.75). Catalysed by uroporphyrinogen-III synthase: ATY38_03590.
Step 7: Uroporphyrinogen III <=> Coproporphyrinogen III. Uroporphyrinogen III <=> Coproporphyrinogen III + 4 CO2 (R03197, EC 4.1.1.37). Catalysed by uroporphyrinogen decarboxylase: ATY38_06245.
Step 8: Coproporphyrinogen III <=> Protoporphyrinogen IX. Coproporphyrinogen III + Oxygen <=> Protoporphyrinogen IX + 2 CO2 + 2 H2O (R03220, EC 1.3.3.3). Catalysed by coproporphyrinogen III oxidase: ATY38_01660. Alternatively: Coproporphyrinogen III + 2 S-Adenosyl-L-methionine <=> Protoporphyrinogen IX + 2 CO2 + 2 L-Methionine + 2 5'-Deoxyadenosine (R06895, EC 1.3.98.3). Catalysed by oxygen-independent coproporphyrinogen III oxidase: ATY38_04435.
Step 9: Protoporphyrinogen IX => Protoporphyrin. Protoporphyrinogen IX + 3 Acceptor <=> Protoporphyrin + 3 Reduced acceptor (R12605, EC 1.3.99.-). Catalysed by protoporphyrinogen IX oxidase: ATY38_00460.
Step 10: Protoporphyrin <=> Heme. Protoporphyrin + Fe2+ <=> Heme + 2 H+ (R00310, EC 4.98.1.1). Catalysed by protoporphyrin/coproporphyrin ferrochelatase: ATY38_00140.

Reaction sequence 3 (genes listed for only part of it):
Step 1: 5-Phospho-alpha-D-ribose 1-diphosphate <=> 1-(5-Phospho-D-ribosyl)-ATP. 1-(5-Phospho-D-ribosyl)-ATP + Diphosphate <=> ATP + 5-Phospho-alpha-D-ribose 1-diphosphate (R01071, EC 2.4.2.17). Catalysed by ATP phosphoribosyltransferase: hisG (ATY38_12760); ATP phosphoribosyltransferase regulatory subunit: hisZ (ATY38_09905).
Step 2: 1-(5-Phospho-D-ribosyl)-ATP <=> Phosphoribosyl-AMP. 1-(5-Phospho-D-ribosyl)-ATP + H2O <=> Phosphoribosyl-AMP + Diphosphate (R04035, EC 3.6.1.31). Catalysed by phosphoribosyl-ATP pyrophosphohydrolase: ATY38_07335.
Step 3: Phosphoribosyl-AMP <=> 5-(5-Phospho-D-ribosylaminoformimino)-1-(5-phosphoribosyl)-imidazole-4-carboxamide. Phosphoribosyl-AMP + H2O <=> 5-(5-Phospho-D-ribosylaminoformimino)-1-(5-phosphoribosyl)-imidazole-4-carboxamide (R04037, EC 3.5.4.19). Catalysed by phosphoribosyl-AMP cyclohydrolase: hisI (ATY38_07340).
Step 4: 5-(5-Phospho-D-ribosylaminoformimino)-1-(5-phosphoribosyl)-imidazole-4-carboxamide <=> N-(5'-Phospho-D-1'-ribulosylformimino)-5-amino-1-(5''-phospho-D-ribosyl)-4-imidazolecarboxamide (R04640, EC 5.3.1.16). Catalysed by phosphoribosylformimino-5-aminoimidazole carboxamide ribotide isomerase: ATY38_07350.
Step 5: N-(5'-Phospho-D-1'-ribulosylformimino)-5-amino-1-(5''-phospho-D-ribosyl)-4-imidazolecarboxamide <=> D-erythro-1-(Imidazol-4-yl)glycerol 3-phosphate. N-(5'-Phospho-D-1'-ribulosylformimino)-5-amino-1-(5''-phospho-D-ribosyl)-4-imidazolecarboxamide + L-Glutamine <=> D-erythro-1-(Imidazol-4-yl)glycerol 3-phosphate + 1-(5'-Phosphoribosyl)-5-amino-4-imidazolecarboxamide + L-Glutamate (R04558, EC 4.3.2.10). Catalysed by imidazole glycerol-phosphate synthase subunit HisF: ATY38_07345; imidazole glycerol-phosphate synthase subunit HisH: hisH (ATY38_07355).
Step 6: D-erythro-1-(Imidazol-4-yl)glycerol 3-phosphate <=> 3-(Imidazol-4-yl)-2-oxopropyl phosphate. D-erythro-1-(Imidazol-4-yl)glycerol 3-phosphate <=> 3-(Imidazol-4-yl)-2-oxopropyl phosphate + H2O (R03457, EC 4.2.1.19). Catalysed by imidazoleglycerol-phosphate dehydratase: ATY38_07360.
Step 7: 3-(Imidazol-4-yl)-2-oxopropyl phosphate <=> L-Histidinol phosphate. L-Histidinol phosphate + 2-Oxoglutarate <=> 3-(Imidazol-4-yl)-2-oxopropyl phosphate + L-Glutamate (R03243, EC 2.6.1.9). Catalysed by histidinol-phosphate aminotransferase: ATY38_07365, ATY38_08470.
Step 8: L-Histidinol phosphate <=> L-Histidinol. Reaction R03013. No gene is listed for this step.
Step 9: L-Histidinol <=> L-Histidinal. L-Histidinol + NAD+ <=> L-Histidinal + NADH + H+ (R03012, EC 1.1.1.23). Catalysed by histidinol dehydrogenase: ATY38_12755.
Step 10: L-Histidinal <=> L-Histidine. L-Histidinal + H2O + NAD+ <=> L-Histidine + NADH + H+ (R01163, EC 1.1.1.23). Catalysed by histidinol dehydrogenase: ATY38_12755.

Reaction sequence 4:
Step 1: Chorismate <=> 4-Hydroxybenzoate. 4-Hydroxybenzoate + Pyruvate <=> Chorismate (R01302, EC 4.1.3.40). Catalysed by chorismate lyase: ATY38_07390.
Step 2: 4-Hydroxybenzoate + all-trans-Polyprenyl diphosphate <=> 4-Hydroxy-3-polyprenylbenzoate. all-trans-Polyprenyl diphosphate + 4-Hydroxybenzoate <=> 4-Hydroxy-3-polyprenylbenzoate + Diphosphate (R05000, EC 2.5.1.39). Catalysed by 4-hydroxybenzoate polyprenyltransferase: ATY38_07395.
Step 3: 4-Hydroxy-3-polyprenylbenzoate <=> 2-Polyprenylphenol. 2-Polyprenylphenol + CO2 <=> 4-Hydroxy-3-polyprenylbenzoate (R04985, EC 4.1.1.98). Catalysed by 4-hydroxy-3-polyprenylbenzoate decarboxylase: ATY38_07400; flavin prenyltransferase: ATY38_15075.
Step 4: 2-Polyprenylphenol <=> 2-Polyprenyl-6-hydroxyphenol. 2-Polyprenylphenol + NADPH + H+ + Oxygen <=> 2-Polyprenyl-6-hydroxyphenol + NADP+ + H2O (R08768, EC 1.14.13.240). Catalysed by 2-polyprenylphenol 6-hydroxylase: ATY38_02770.
Step 5: 2-Polyprenyl-6-hydroxyphenol <=> 2-Polyprenyl-6-methoxyphenol. 2-Polyprenyl-6-hydroxyphenol + S-Adenosyl-L-methionine <=> 2-Polyprenyl-6-methoxyphenol + S-Adenosyl-L-homocysteine (R08769, EC 2.1.1.222). Catalysed by 2-polyprenyl-6-hydroxyphenyl methylase / 3-demethylubiquinone-9 3-methyltransferase: ATY38_13565.
Step 6: 2-Polyprenyl-6-methoxyphenol <=> 2-Methoxy-6-all-trans-polyprenyl-1,4-benzoquinol. 2-Polyprenyl-6-methoxyphenol + Oxygen <=> 2-Methoxy-6-all-trans-polyprenyl-1,4-benzoquinol + H2O (R12658, EC 1.14.13.-). Catalysed by 2-octaprenyl-6-methoxyphenol hydroxylase: ATY38_11445.
Step 7: 2-Methoxy-6-all-trans-polyprenyl-1,4-benzoquinol <=> 5-Methoxy-2-methyl-3-(all-trans-polyprenyl)benzene-1,4-diol. S-Adenosyl-L-methionine + 2-Methoxy-6-all-trans-polyprenyl-1,4-benzoquinol <=> S-Adenosyl-L-homocysteine + 5-Methoxy-2-methyl-3-(all-trans-polyprenyl)benzene-1,4-diol (R09737, EC 2.1.1.201). Catalysed by demethylmenaquinone methyltransferase / 2-methoxy-6-polyprenyl-1,4-benzoquinol methylase: ATY38_00300.
Step 8: 5-Methoxy-2-methyl-3-(all-trans-polyprenyl)benzene-1,4-diol <=> 3-Demethylubiquinol. 5-Methoxy-2-methyl-3-(all-trans-polyprenyl)benzene-1,4-diol + Reduced acceptor + Oxygen <=> 3-Demethylubiquinol + Acceptor + H2O (R12067, EC 1.14.99.60). Catalysed by 3-demethoxyubiquinol 3-hydroxylase: ATY38_02155.
Step 9: 3-Demethylubiquinol <=> Ubiquinol. S-Adenosyl-L-methionine + 3-Demethylubiquinol <=> S-Adenosyl-L-homocysteine + Ubiquinol (R12657, EC 2.1.1.64). Catalysed by 2-polyprenyl-6-hydroxyphenyl methylase / 3-demethylubiquinone-9 3-methyltransferase: ATY38_13565.

Reaction sequence 5:
Step 1: L-Glutamyl-tRNA(Glu) <=> (S)-4-Amino-5-oxopentanoate. Reaction R04109 (ATY38_08040), as in step 2 of reaction sequence 2.
Step 2: (S)-4-Amino-5-oxopentanoate <=> 5-Aminolevulinate. Reaction R02272 (ATY38_03090), as in step 3 of reaction sequence 2.
Step 3: 5-Aminolevulinate <=> Porphobilinogen. Reaction R00036 (ATY38_08690), as in step 4 of reaction sequence 2.
Step 4: Porphobilinogen <=> Hydroxymethylbilane. Reaction R00084 (ATY38_03585), as in step 5 of reaction sequence 2.
Step 5: Hydroxymethylbilane <=> Uroporphyrinogen III. Reaction R03165 (ATY38_03590), as in step 6 of reaction sequence 2.
Step 6: Uroporphyrinogen III <=> Precorrin 2. 2 S-Adenosyl-L-methionine + Uroporphyrinogen III <=> 2 S-Adenosyl-L-homocysteine + Precorrin 2 (R03194, EC 2.1.1.107). Catalysed by uroporphyrin-III C-methyltransferase / precorrin-2 dehydrogenase / sirohydrochlorin ferrochelatase: ATY38_14940.
Step 7: Precorrin 2 <=> Sirohydrochlorin. Precorrin 2 + NAD+ <=> Sirohydrochlorin + NADH + H+ (R03947, EC 1.3.1.76). Catalysed by uroporphyrin-III C-methyltransferase / precorrin-2 dehydrogenase / sirohydrochlorin ferrochelatase: ATY38_14940.
Step 8: Sirohydrochlorin <=> Siroheme. Siroheme + 2 H+ <=> Fe2+ + Sirohydrochlorin (R02864, EC 4.99.1.4). Catalysed by uroporphyrin-III C-methyltransferase / precorrin-2 dehydrogenase / sirohydrochlorin ferrochelatase: ATY38_14940.

Reaction sequence 6:
Step 1: Phosphoenolpyruvate + D-Erythrose 4-phosphate <=> 2-Dehydro-3-deoxy-D-arabino-heptonate 7-phosphate. Phosphoenolpyruvate + D-Erythrose 4-phosphate + H2O <=> 2-Dehydro-3-deoxy-D-arabino-heptonate 7-phosphate + Orthophosphate (R01826, EC 2.5.1.54). Catalysed by 3-deoxy-7-phosphoheptulonate synthase: ATY38_10785; 3-deoxy-7-phosphoheptulonate synthase: ATY38_05950.
Step 2: 2-Dehydro-3-deoxy-D-arabino-heptonate 7-phosphate <=> 3-Dehydroquinate. 2-Dehydro-3-deoxy-D-arabino-heptonate 7-phosphate <=> 3-Dehydroquinate + Orthophosphate (R03083, EC 4.2.3.4). Catalysed by shikimate kinase / 3-dehydroquinate synthase: ATY38_06235.
Step 3: 3-Dehydroquinate <=> 3-Dehydroshikimate. 3-Dehydroquinate <=> 3-Dehydroshikimate + H2O (R03084, EC 4.2.1.10). Catalysed by 3-dehydroquinate dehydratase II: ATY38_04005.
Step 4: 3-Dehydroshikimate <=> Shikimate. Shikimate + NADP+ <=> 3-Dehydroshikimate + NADPH + H+ (R02413, EC 1.1.1.25). Catalysed by shikimate dehydrogenase: aroE (ATY38_07530).
Step 5: Shikimate <=> Shikimate 3-phosphate. ATP + Shikimate <=> ADP + Shikimate 3-phosphate (R02412, EC 2.7.1.71). Catalysed by shikimate kinase / 3-dehydroquinate synthase: ATY38_06235.
Step 6: Shikimate 3-phosphate <=> 5-O-(1-Carboxyvinyl)-3-phosphoshikimate. Phosphoenolpyruvate + Shikimate 3-phosphate <=> Orthophosphate + 5-O-(1-Carboxyvinyl)-3-phosphoshikimate (R03460, EC 2.5.1.19). Catalysed by 3-phosphoshikimate 1-carboxyvinyltransferase: ATY38_05545.
Step 7: 5-O-(1-Carboxyvinyl)-3-phosphoshikimate <=> Chorismate. 5-O-(1-Carboxyvinyl)-3-phosphoshikimate <=> Chorismate + Orthophosphate (R01714, EC 4.2.3.5). Catalysed by chorismate synthase: ATY38_01710.

Reaction sequence 7:
Step 1: Chorismate <=> Anthranilate. Chorismate + Ammonia <=> Anthranilate + Pyruvate + H2O (R00985, EC 4.1.3.27). Catalysed by anthranilate synthase component I: ATY38_03140; anthranilate synthase component II: ATY38_03005. Alternatively: Chorismate + L-Glutamine <=> Anthranilate + Pyruvate + L-Glutamate (R00986, EC 4.1.3.27). Catalysed by anthranilate synthase component I: ATY38_03140; anthranilate synthase component II: ATY38_03005.
Step 2: Anthranilate <=> N-(5-Phospho-D-ribosyl)anthranilate. N-(5-Phospho-D-ribosyl)anthranilate + Diphosphate <=> Anthranilate + 5-Phospho-alpha-D-ribose 1-diphosphate (R01073, EC 2.4.2.18). Catalysed by anthranilate phosphoribosyltransferase: ATY38_03010.
Step 3: N-(5-Phospho-D-ribosyl)anthranilate <=> 1-(2-Carboxyphenylamino)-1-deoxy-D-ribulose 5-phosphate (R03509, EC 5.3.1.24). Catalysed by phosphoribosylanthranilate isomerase: ATY38_01565.
Step 4: 1-(2-Carboxyphenylamino)-1-deoxy-D-ribulose 5-phosphate <=> Indoleglycerol phosphate. 1-(2-Carboxyphenylamino)-1-deoxy-D-ribulose 5-phosphate <=> Indoleglycerol phosphate + CO2 + H2O (R03508, EC 4.1.1.48). Catalysed by indole-3-glycerol phosphate synthase: trpC (ATY38_03015).
Step 5: Indoleglycerol phosphate <=> L-Tryptophan. L-Serine + Indoleglycerol phosphate <=> L-Tryptophan + D-Glyceraldehyde 3-phosphate + H2O (R02722, EC 4.2.1.20). Catalysed by tryptophan synthase alpha chain: ATY38_01555; tryptophan synthase beta chain: ATY38_01560.

Reaction sequence 8:
Step 1: L-Aspartate <=> 4-Phospho-L-aspartate. ATP + L-Aspartate <=> ADP + 4-Phospho-L-aspartate (R00480, EC 2.7.2.4). Catalysed by aspartate kinase: ATY38_12580.
Step 2: 4-Phospho-L-aspartate <=> L-Aspartate 4-semialdehyde. L-Aspartate 4-semialdehyde + Orthophosphate + NADP+ <=> 4-Phospho-L-aspartate + NADPH + H+ (R02291, EC 1.2.1.11). Catalysed by aspartate-semialdehyde dehydrogenase: ATY38_01580.
Step 3: L-Aspartate 4-semialdehyde <=> L-Homoserine. L-Homoserine + NAD+ <=> L-Aspartate 4-semialdehyde + NADH + H+ (R01773, EC 1.1.1.3). Catalysed by homoserine dehydrogenase: ATY38_10670. Alternatively: L-Homoserine + NADP+ <=> L-Aspartate 4-semialdehyde + NADPH + H+ (R01775, EC 1.1.1.3). Catalysed by homoserine dehydrogenase: ATY38_10670.
Step 4: L-Homoserine <=> O-Phospho-L-homoserine. ATP + L-Homoserine <=> ADP + O-Phospho-L-homoserine (R01771, EC 2.7.1.39). Catalysed by homoserine kinase type II: ATY38_08315.
Step 5: O-Phospho-L-homoserine <=> L-Threonine. O-Phospho-L-homoserine + H2O <=> L-Threonine + Orthophosphate (R01466, EC 4.2.3.1). Catalysed by threonine synthase: ATY38_10675.

Reaction sequence 9:
Step 1: 3-Methyl-2-oxobutanoic acid + Acetyl-CoA <=> alpha-Isopropylmalate. alpha-Isopropylmalate + CoA <=> Acetyl-CoA + 3-Methyl-2-oxobutanoic acid + H2O (R01213, EC 2.3.3.13). Catalysed by 2-isopropylmalate synthase: ATY38_09850.
Step 2: alpha-Isopropylmalate <=> (2R,3S)-3-Isopropylmalate. alpha-Isopropylmalate <=> 2-Isopropylmaleate + H2O (R03968, EC 4.2.1.33). Catalysed by 3-isopropylmalate/(R)-2-methylmalate dehydratase large subunit: ATY38_01595; 3-isopropylmalate/(R)-2-methylmalate dehydratase small subunit: ATY38_01590. Then: (2R,3S)-3-Isopropylmalate <=> 2-Isopropylmaleate + H2O (R04001, EC 4.2.1.33). Catalysed by 3-isopropylmalate/(R)-2-methylmalate dehydratase large subunit: ATY38_01595; 3-isopropylmalate/(R)-2-methylmalate dehydratase small subunit: ATY38_01590.
Step 3: (2R,3S)-3-Isopropylmalate => 4-Methyl-2-oxopentanoate. (2R,3S)-3-Isopropylmalate + NAD+ <=> (2S)-2-Isopropyl-3-oxosuccinate + NADH + H+ (R04426, EC 1.1.1.85). Catalysed by 3-isopropylmalate dehydrogenase: ATY38_01585. Then: 4-Methyl-2-oxopentanoate + CO2 <=> (2S)-2-Isopropyl-3-oxosuccinate (R01652). Non-enzymatic.

Reaction sequence 10:
Step 1: D-Glucose 1-phosphate <=> dTDP-glucose. dTTP + D-Glucose 1-phosphate <=> Diphosphate + dTDP-glucose (R02328, EC 2.7.7.24). Catalysed by glucose-1-phosphate thymidylyltransferase: ATY38_04175.
Step 2: dTDP-glucose <=> dTDP-4-oxo-6-deoxy-D-glucose. dTDP-glucose <=> dTDP-4-oxo-6-deoxy-D-glucose + H2O (R06513, EC 4.2.1.46). Catalysed by dTDP-glucose 4,6-dehydratase: ATY38_01375.
Step 3: dTDP-4-oxo-6-deoxy-D-glucose <=> dTDP-4-dehydro-beta-L-rhamnose (R06514, EC 5.1.3.13). Catalysed by dTDP-4-dehydrorhamnose 3,5-epimerase: ATY38_04170, ATY38_13290.
Step 4: dTDP-4-dehydro-beta-L-rhamnose <=> dTDP-L-rhamnose. dTDP-L-rhamnose + NADP+ <=> dTDP-4-dehydro-beta-L-rhamnose + NADPH + H+ (R02777, EC 1.1.1.133). Catalysed by dTDP-4-dehydrorhamnose reductase: ATY38_01380.

Reaction sequence 11:
Step 1: L-Serine <=> O-Acetyl-L-serine. L-Serine + Acetyl-CoA <=> O-Acetyl-L-serine + CoA (R00586, EC 2.3.1.30). Catalysed by serine O-acetyltransferase: ATY38_02755.
Step 2: O-Acetyl-L-serine + Hydrogen sulfide <=> L-Cysteine. O-Acetyl-L-serine + Hydrogen sulfide <=> L-Cysteine + Acetate (R00897, EC 2.5.1.47). Catalysed by cysteine synthase: ATY38_02760.

Reaction sequence 12 (genes listed for only part of it):
Step 1: D-Ribulose 1,5-bisphosphate <=> 2-Phosphoglycolate + 3-Phospho-D-glycerate. D-Ribulose 1,5-bisphosphate + Oxygen <=> 3-Phospho-D-glycerate + 2-Phosphoglycolate (R03140, EC 4.1.1.39). Catalysed by ribulose-bisphosphate carboxylase large chain: rbcL (ATY38_00770), rbcL (ATY38_05760); ribulose-bisphosphate carboxylase small chain: ATY38_00775, ATY38_05755.
Step 2: 2-Phosphoglycolate <=> Glycolate. 2-Phosphoglycolate + H2O <=> Glycolate + Orthophosphate (R01334, EC 3.1.3.18). Catalysed by phosphoglycolate phosphatase: ATY38_03135.
Step 3: Glycolate + Oxygen <=> Glyoxylate + Hydrogen peroxide (R00475, EC 1.1.3.15). Catalysed by glycolate dehydrogenase FAD-linked subunit: ATY38_09940; glycolate dehydrogenase FAD-binding subunit: glcE (ATY38_09945); glycolate dehydrogenase iron-sulfur subunit: ATY38_02160, glcF (ATY38_09950).
Step 4: Hydrogen peroxide <=> Oxygen. 2 Hydrogen peroxide <=> Oxygen + 2 H2O (R00009, EC 1.11.1.6). Catalysed by catalase: ATY38_06890.
Step 5: From the product of step 3: Glyoxylate + L-Glutamate <=> 2-Oxoglutarate + Glycine. Glycine + 2-Oxoglutarate <=> Glyoxylate + L-Glutamate (R00372, EC 2.6.1.44). Catalysed by alanine-glyoxylate transaminase / serine-glyoxylate transaminase / serine-pyruvate transaminase: ATY38_04195.
- Alternative to step 5: Glyoxylate => Glycine. L-Alanine + Glyoxylate <=> Pyruvate + Glycine (R00369, EC 2.6.1.44). Catalysed by alanine-glyoxylate transaminase / serine-glyoxylate transaminase / serine-pyruvate transaminase: ATY38_04195.
Step 6: Glycine <=> L-Serine. 5,10-Methylenetetrahydrofolate + Glycine + H2O <=> Tetrahydrofolate + L-Serine (R00945, EC 2.1.2.1). Catalysed by glycine hydroxymethyltransferase: glyA (ATY38_05925).
Step 7: L-Serine + Glyoxylate <=> Hydroxypyruvate + Glycine (R00588, EC 2.6.1.45). Catalysed by alanine-glyoxylate transaminase / serine-glyoxylate transaminase / serine-pyruvate transaminase: ATY38_04195.
Step 8: Hydroxypyruvate <=> D-Glycerate. D-Glycerate + NAD+ <=> Hydroxypyruvate + NADH + H+ (R01388, EC 1.1.1.29). Catalysed by glycerate dehydrogenase: ATY38_02960.
Step 9: D-Glycerate <=> 3-Phospho-D-glycerate. Reaction R01514. No gene is listed for this step.
Step 10: From the product of step 7: Glycine <=> Ammonia. Glycine + Tetrahydrofolate + NAD+ <=> 5,10-Methylenetetrahydrofolate + Ammonia + CO2 + NADH + H+ (R01221, EC 1.4.1.27). Catalysed by glycine cleavage system P protein (glycine dehydrogenase) subunit 1: ATY38_10565; glycine cleavage system P protein (glycine dehydrogenase) subunit 2: ATY38_10575; dihydrolipoyl dehydrogenase: ATY38_08020, ATY38_13735, ATY38_14025; glycine cleavage system T protein (aminomethyltransferase): ATY38_10555; glycine cleavage system H protein: ATY38_10560.

Reaction sequence 13 (genes listed for only part of it):
Step 1: GTP <=> 2,5-Diamino-6-(5-phospho-D-ribosylamino)pyrimidin-4(3H)-one. GTP + 4 H2O <=> Formate + 2,5-Diamino-6-(5-phospho-D-ribosylamino)pyrimidin-4(3H)-one + 2 Orthophosphate (R00425, EC 3.5.4.25). Catalysed by 3,4-dihydroxy 2-butanone 4-phosphate synthase / GTP cyclohydrolase II: ATY38_03505.
Step 2: 2,5-Diamino-6-(5-phospho-D-ribosylamino)pyrimidin-4(3H)-one <=> 5-Amino-6-(5'-phosphoribosylamino)uracil. 2,5-Diamino-6-(5-phospho-D-ribosylamino)pyrimidin-4(3H)-one + H2O <=> 5-Amino-6-(5'-phosphoribosylamino)uracil + Ammonia (R03459, EC 3.5.4.26). Catalysed by diaminohydroxyphosphoribosylaminopyrimidine deaminase / 5-amino-6-(5-phosphoribosylamino)uracil reductase: ATY38_05935.
Step 3: 5-Amino-6-(5'-phosphoribosylamino)uracil <=> 5-Amino-6-(5'-phospho-D-ribitylamino)uracil. 5-Amino-6-(5'-phospho-D-ribitylamino)uracil + NADP+ <=> 5-Amino-6-(5'-phosphoribosylamino)uracil + NADPH + H+ (R03458, EC 1.1.1.193). Catalysed by diaminohydroxyphosphoribosylaminopyrimidine deaminase / 5-amino-6-(5-phosphoribosylamino)uracil reductase: ATY38_05935.
Step 4: 5-Amino-6-(5'-phospho-D-ribitylamino)uracil <=> 5-Amino-6-(1-D-ribitylamino)uracil. Reaction R07280. No gene is listed for this step.
Step 5: New starting compound: D-Ribulose 5-phosphate <=> L-3,4-Dihydroxybutan-2-one 4-phosphate. D-Ribulose 5-phosphate <=> L-3,4-Dihydroxybutan-2-one 4-phosphate + Formate (R07281, EC 4.1.99.12). Catalysed by 3,4-dihydroxy 2-butanone 4-phosphate synthase / GTP cyclohydrolase II: ATY38_03505.
Step 6: 5-Amino-6-(1-D-ribitylamino)uracil + L-3,4-Dihydroxybutan-2-one 4-phosphate <=> 6,7-Dimethyl-8-(D-ribityl)lumazine. 5-Amino-6-(1-D-ribitylamino)uracil + L-3,4-Dihydroxybutan-2-one 4-phosphate <=> 6,7-Dimethyl-8-(D-ribityl)lumazine + 2 H2O + Orthophosphate (R04457, EC 2.5.1.78). Catalysed by 6,7-dimethyl-8-ribityllumazine synthase: ATY38_03500.
Step 7: 6,7-Dimethyl-8-(D-ribityl)lumazine <=> Riboflavin. 2 6,7-Dimethyl-8-(D-ribityl)lumazine <=> Riboflavin + 5-Amino-6-(1-D-ribitylamino)uracil (R00066, EC 2.5.1.9). Catalysed by riboflavin synthase: ATY38_03510.
Step 8: Riboflavin <=> FMN. ATP + Riboflavin <=> ADP + FMN (R00549, EC 2.7.1.26). Catalysed by riboflavin kinase / FMN adenylyltransferase: ATY38_09340.
Step 9: FMN <=> FAD. ATP + FMN <=> Diphosphate + FAD (R00161, EC 2.7.7.2). Catalysed by riboflavin kinase / FMN adenylyltransferase: ATY38_09340.

Reaction sequence 14 (genes listed for only part of it):
Step 1: L-Aspartate <=> 4-Phospho-L-aspartate. Reaction R00480 (ATY38_12580), as in step 1 of reaction sequence 8.
Step 2: 4-Phospho-L-aspartate <=> L-Aspartate 4-semialdehyde. Reaction R02291 (ATY38_01580), as in step 2 of reaction sequence 8.
Step 3: L-Aspartate 4-semialdehyde <=> (2S,4S)-4-Hydroxy-2,3,4,5-tetrahydrodipicolinate. L-Aspartate 4-semialdehyde + Pyruvate <=> (2S,4S)-4-Hydroxy-2,3,4,5-tetrahydrodipicolinate + H2O (R10147, EC 4.3.3.7). Catalysed by 4-hydroxy-tetrahydrodipicolinate synthase: ATY38_15010.
Step 4: (2S,4S)-4-Hydroxy-2,3,4,5-tetrahydrodipicolinate <=> 2,3,4,5-Tetrahydrodipicolinate. 2,3,4,5-Tetrahydrodipicolinate + NAD+ + H2O <=> (2S,4S)-4-Hydroxy-2,3,4,5-tetrahydrodipicolinate + NADH + H+ (R04198, EC 1.17.1.8). Catalysed by 4-hydroxy-tetrahydrodipicolinate reductase: ATY38_06280. Alternatively: 2,3,4,5-Tetrahydrodipicolinate + NADP+ + H2O <=> (2S,4S)-4-Hydroxy-2,3,4,5-tetrahydrodipicolinate + NADPH + H+ (R04199, EC 1.17.1.8). Catalysed by 4-hydroxy-tetrahydrodipicolinate reductase: ATY38_06280.
Step 5: 2,3,4,5-Tetrahydrodipicolinate <=> LL-2,6-Diaminoheptanedioate. Reaction R07613. No gene is listed for this step.
Step 6: LL-2,6-Diaminoheptanedioate <=> meso-2,6-Diaminoheptanedioate (R02735, EC 5.1.1.7). Catalysed by diaminopimelate epimerase: ATY38_09295, ATY38_13975.
Step 7: meso-2,6-Diaminoheptanedioate <=> L-Lysine. meso-2,6-Diaminoheptanedioate <=> L-Lysine + CO2 (R00451, EC 4.1.1.20). Catalysed by diaminopimelate decarboxylase: ATY38_00420, ATY38_01795.

Reaction sequence 15 (genes listed for only part of it):
Step 1: D-Glyceraldehyde 3-phosphate + Pyruvate <=> 1-Deoxy-D-xylulose 5-phosphate. Pyruvate + D-Glyceraldehyde 3-phosphate <=> 1-Deoxy-D-xylulose 5-phosphate + CO2 (R05636, EC 2.2.1.7). Catalysed by 1-deoxy-D-xylulose-5-phosphate synthase: ATY38_07065.
Step 2: 1-Deoxy-D-xylulose 5-phosphate <=> 2-C-Methyl-D-erythritol 4-phosphate. 2-C-Methyl-D-erythritol 4-phosphate + NADP+ <=> 1-Deoxy-D-xylulose 5-phosphate + NADPH + H+ (R05688, EC 1.1.1.267). Catalysed by 1-deoxy-D-xylulose-5-phosphate reductoisomerase: ATY38_04395.
Step 3: 2-C-Methyl-D-erythritol 4-phosphate <=> 4-(Cytidine 5'-diphospho)-2-C-methyl-D-erythritol. 2-C-Methyl-D-erythritol 4-phosphate + CTP <=> 4-(Cytidine 5'-diphospho)-2-C-methyl-D-erythritol + Diphosphate (R05633, EC 2.7.7.60). Catalysed by 2-C-methyl-D-erythritol 4-phosphate cytidylyltransferase: ATY38_02060.
Step 4: 4-(Cytidine 5'-diphospho)-2-C-methyl-D-erythritol <=> 2-Phospho-4-(cytidine 5'-diphospho)-2-C-methyl-D-erythritol. 4-(Cytidine 5'-diphospho)-2-C-methyl-D-erythritol + ATP <=> 2-Phospho-4-(cytidine 5'-diphospho)-2-C-methyl-D-erythritol + ADP (R05634, EC 2.7.1.148). Catalysed by 4-diphosphocytidyl-2-C-methyl-D-erythritol kinase: ipk (ATY38_04510).
Step 5: 2-Phospho-4-(cytidine 5'-diphospho)-2-C-methyl-D-erythritol <=> 2-C-Methyl-D-erythritol 2,4-cyclodiphosphate. 2-Phospho-4-(cytidine 5'-diphospho)-2-C-methyl-D-erythritol <=> 2-C-Methyl-D-erythritol 2,4-cyclodiphosphate + CMP (R05637, EC 4.6.1.12). Catalysed by 2-C-methyl-D-erythritol 2,4-cyclodiphosphate synthase: ATY38_02065.
Step 6: 2-C-Methyl-D-erythritol 2,4-cyclodiphosphate <=> 1-Hydroxy-2-methyl-2-butenyl 4-diphosphate. 2-C-Methyl-D-erythritol 2,4-cyclodiphosphate + 2 Reduced ferredoxin <=> 1-Hydroxy-2-methyl-2-butenyl 4-diphosphate + H2O + 2 Oxidized ferredoxin (R08689, EC 1.17.7.1). Catalysed by (E)-4-hydroxy-3-methylbut-2-enyl-diphosphate synthase: ispG (ATY38_09025). Alternatively: 1-Hydroxy-2-methyl-2-butenyl 4-diphosphate + H2O + Oxidized flavodoxin <=> 2-C-Methyl-D-erythritol 2,4-cyclodiphosphate + Reduced flavodoxin (R10859, EC 1.17.7.3). Catalysed by (E)-4-hydroxy-3-methylbut-2-enyl-diphosphate synthase: ispG.
Step 7: 1-Hydroxy-2-methyl-2-butenyl 4-diphosphate <=> Isopentenyl diphosphate. Reaction R05884. No gene is listed for this step.
Step 8: Isopentenyl diphosphate <=> Dimethylallyl diphosphate. Reaction R01123. No gene is listed for this step.

Reaction sequence 16 (genes listed for only part of it):
Step 1: Ammonia <=> L-Glutamine. ATP + L-Glutamate + Ammonia <=> ADP + Orthophosphate + L-Glutamine (R00253, EC 6.3.1.2). Catalysed by glutamine synthetase: glnA (ATY38_11180).
Step 2: L-Glutamine <=> Carbamoyl phosphate. 2 ATP + L-Glutamine + HCO3- + H2O <=> 2 ADP + Orthophosphate + L-Glutamate + Carbamoyl phosphate (R00575, EC 6.3.5.5). Catalysed by carbamoyl-phosphate synthase large subunit: carB (ATY38_14900); carbamoyl-phosphate synthase small subunit: ATY38_14895.
Step 3: Carbamoyl phosphate <=> L-Citrulline. Carbamoyl phosphate + L-Ornithine <=> Orthophosphate + L-Citrulline (R01398, EC 2.1.3.3). Catalysed by ornithine carbamoyltransferase: ATY38_08500.
Step 4: L-Citrulline <=> N-(L-Arginino)succinate. ATP + L-Citrulline + L-Aspartate <=> AMP + Diphosphate + N-(L-Arginino)succinate (R01954, EC 6.3.4.5). Catalysed by argininosuccinate synthase: ATY38_08505.
Step 5: N-(L-Arginino)succinate <=> L-Arginine. N-(L-Arginino)succinate <=> Fumarate + L-Arginine (R01086, EC 4.3.2.1). Catalysed by argininosuccinate lyase: ATY38_14535.
Step 6: L-Arginine <=> CO2 + Ammonia. Reaction R13308. No gene is listed for this step.

Reaction sequence 17 (genes listed for only part of it):
Step 1: Acetyl-CoA + Oxaloacetate <=> Citrate. Citrate + CoA <=> Acetyl-CoA + H2O + Oxaloacetate (R00351, EC 2.3.3.1). Catalysed by citrate synthase: gltA (ATY38_14295).
Step 2: Citrate <=> cis-Aconitate. Citrate <=> cis-Aconitate + H2O (R01325, EC 4.2.1.3). Catalysed by aconitate hydratase: acnA (ATY38_14800).
Step 3: cis-Aconitate <=> Isocitrate. Isocitrate <=> cis-Aconitate + H2O (R01900, EC 4.2.1.3). Catalysed by aconitate hydratase: acnA.
Step 4: Isocitrate <=> Glyoxylate. Reaction R00479. No gene is listed for this step.
Step 5: Acetyl-CoA + Glyoxylate => (S)-Malate. Reaction R00472 or R00473 then R10612. No gene is listed for this step.
Step 6: (S)-Malate <=> Oxaloacetate. (S)-Malate + NAD+ <=> Oxaloacetate + NADH + H+ (R00342, EC 1.1.1.37). Catalysed by malate dehydrogenase: ATY38_06300.

Reaction sequence 18 (genes listed for only part of it):
Step 1: L-Valine <=> 3-Methyl-2-oxobutanoic acid. Reaction R01214 (ATY38_00850), as in step 5 of reaction sequence 1.
Step 2: 3-Methyl-2-oxobutanoic acid <=> 2-Dehydropantoate. 5,10-Methylenetetrahydrofolate + 3-Methyl-2-oxobutanoic acid + H2O <=> Tetrahydrofolate + 2-Dehydropantoate (R01226, EC 2.1.2.11). Catalysed by 3-methyl-2-oxobutanoate hydroxymethyltransferase: panB (ATY38_04990).
Step 3: 2-Dehydropantoate <=> (R)-Pantoate. (R)-Pantoate + NADP+ <=> 2-Dehydropantoate + NADPH + H+ (R02472, EC 1.1.1.169). Catalysed by 2-dehydropantoate 2-reductase: ATY38_14350.
Step 4: New starting compound: L-Aspartate <=> beta-Alanine. Reaction R00489. No gene is listed for this step.
Step 5: (R)-Pantoate + beta-Alanine <=> Pantothenate. ATP + (R)-Pantoate + beta-Alanine <=> AMP + Diphosphate + Pantothenate (R02473, EC 6.3.2.1). Catalysed by pantoate--beta-alanine ligase: ATY38_04995.

Reaction sequence 19 (genes listed for only part of it):
Step 1: D-Glucose 1-phosphate <=> ADP-glucose. ATP + D-Glucose 1-phosphate <=> Diphosphate + ADP-glucose (R00948, EC 2.7.7.27). Catalysed by glucose-1-phosphate adenylyltransferase: glgC (ATY38_06555).
Step 2: ADP-glucose <=> Amylose. ADP-glucose + Amylose <=> ADP + Amylose (R02421, EC 2.4.1.21). Catalysed by starch synthase: ATY38_06575.
Step 3: Amylose <=> Starch (R02110, EC 2.4.1.18). Catalysed by 1,4-alpha-glucan branching enzyme: ATY38_06550.
Step 4: Starch <=> Maltodextrin. Reaction R11261. No gene is listed for this step.
Step 5: Maltodextrin <=> 1-alpha-D-[(1->4)-alpha-D-Glucosyl](n-1)-alpha-D-glucopyranoside. Reaction R01824. No gene is listed for this step.
Step 6: 1-alpha-D-[(1->4)-alpha-D-Glucosyl](n-1)-alpha-D-glucopyranoside <=> alpha,alpha-Trehalose. Reaction R11256. No gene is listed for this step.

Reaction sequence 20 (genes listed for only part of it):
Step 1: Dimethylallyl diphosphate + Isopentenyl diphosphate <=> Geranyl diphosphate. Dimethylallyl diphosphate + Isopentenyl diphosphate <=> Diphosphate + Geranyl diphosphate (R01658, EC 2.5.1.1). Catalysed by farnesyl diphosphate synthase: ATY38_07060.
Step 2: Geranyl diphosphate + Isopentenyl diphosphate <=> trans,trans-Farnesyl diphosphate. Geranyl diphosphate + Isopentenyl diphosphate <=> Diphosphate + trans,trans-Farnesyl diphosphate (R02003, EC 2.5.1.10). Catalysed by farnesyl diphosphate synthase: ATY38_07060.
Step 3: trans,trans-Farnesyl diphosphate + Isopentenyl diphosphate <=> Geranylgeranyl diphosphate. Reaction R02061. No gene is listed for this step.

Further reactions:
- trans,trans-Farnesyl diphosphate <=> Presqualene diphosphate. 2 trans,trans-Farnesyl diphosphate <=> Diphosphate + Presqualene diphosphate (R00702, EC 2.5.1.96). Catalysed by 4,4'-diapophytoene synthase: ATY38_00425.
- 3-Oxo-OPC8-CoA <=> OPC6-CoA. OPC6-CoA + Acetyl-CoA <=> CoA + 3-Oxo-OPC8-CoA (R07891, EC 2.3.1.16). Catalysed by acetyl-CoA acyltransferase: ATY38_11135.
- 3-Oxo-OPC6-CoA <=> OPC4-CoA. OPC4-CoA + Acetyl-CoA <=> CoA + 3-Oxo-OPC6-CoA (R07895, EC 2.3.1.16). Catalysed by acetyl-CoA acyltransferase: ATY38_11135.
- 3-Oxo-OPC4-CoA <=> (+)-7-Isojasmonic acid CoA. (+)-7-Isojasmonic acid CoA + Acetyl-CoA <=> CoA + 3-Oxo-OPC4-CoA (R07899, EC 2.3.1.16). Catalysed by acetyl-CoA acyltransferase: ATY38_11135.
- Acetyl-CoA <=> Acetoacetyl-CoA. 2 Acetyl-CoA <=> CoA + Acetoacetyl-CoA (R00238, EC 2.3.1.16, 2.3.1.9). Catalysed by acetyl-CoA C-acetyltransferase: ATY38_03325; acetyl-CoA acyltransferase: ATY38_11135.
- trans-Anhydromevalonate 5-phosphate <=> Isopentenyl phosphate. trans-Anhydromevalonate 5-phosphate <=> Isopentenyl phosphate + CO2 (R12895, EC 4.1.1.126). Catalysed by flavin prenyltransferase: ATY38_15075.

This pathway is Biosynthesis of secondary metabolites - Nitrosomonas ureae.
KEGG pathway nur01110
Class: Pathway map
